Metabolic pathways - Psychrobacter sp. DAB_AL43B (part 5 of 7)
KEGG pathway psyc01100
Organism: Psychrobacter sp. DAB_AL43B (Prokaryotes > Bacteria > other Gammaproteobacteria > Psychrobacter)
Projected from a reference pathway through KEGG orthologs, so not all of it need apply to this organism.

C10-C20 isoprenoid biosynthesis, bacteria (module M00364, partly present):
2. Geranyl diphosphate + Isopentenyl diphosphate <=> trans,trans-Farnesyl diphosphate. Geranyl diphosphate + Isopentenyl diphosphate <=> Diphosphate + trans,trans-Farnesyl diphosphate (R02003, EC 2.5.1.10). Catalysed by farnesyl diphosphate synthase: idsA.
3. trans,trans-Farnesyl diphosphate + Isopentenyl diphosphate <=> Geranylgeranyl diphosphate. Reaction R02061. No gene is listed for this step.

GABA biosynthesis, eukaryotes, putrescine => GABA (module M00135, partly present):
1. Putrescine <=> N-Acetylputrescine. Reaction R01156. No gene is listed for this step.
2. N-Acetylputrescine <=> N4-Acetylaminobutanal. N-Acetylputrescine + H2O + Oxygen <=> N4-Acetylaminobutanal + Ammonia + Hydrogen peroxide (R04025, EC 1.4.3.4). Catalysed by monoamine oxidase: DABAL43B_1538, DABAL43B_1710.
3. N4-Acetylaminobutanal <=> 4-Acetamidobutanoate. N4-Acetylaminobutanal + NAD+ + H2O <=> 4-Acetamidobutanoate + NADH + H+ (R05050, EC 1.2.1.3). Catalysed by aldehyde dehydrogenase (NAD+): pchA (DABAL43B_1207).
4. 4-Acetamidobutanoate <=> 4-Aminobutanoate. Reaction R01987. No gene is listed for this step.

Acylglycerol degradation (module M00098, partly present):
1. Triacylglycerol <=> 1,2-Diacyl-sn-glycerol. Triacylglycerol + H2O <=> 1,2-Diacyl-sn-glycerol + Fatty acid (R02250, EC 3.1.1.3). Catalysed by triacylglycerol lipase: DABAL43B_0511, hlyC (DABAL43B_1143).
2. 1,2-Diacyl-sn-glycerol <=> 1-Acylglycerol. 1,2-Diacyl-sn-glycerol + H2O <=> 1-Acylglycerol + Fatty acid (R02687, EC 3.1.1.3). Catalysed by triacylglycerol lipase: DABAL43B_0511, hlyC.
3. 1-Acylglycerol <=> Glycerol. Reaction R01351. No gene is listed for this step.

UDP-Glc biosynthesis, Glc => UDP-Glc (module M00549, partly present):
1. alpha-D-Glucose <=> alpha-D-Glucose 6-phosphate. Reaction R01786 or R02189. No gene is listed for this step.
2. alpha-D-Glucose 6-phosphate <=> D-Glucose 1-phosphate. D-Glucose 1-phosphate <=> alpha-D-Glucose 6-phosphate (R00959, EC 5.4.2.2). Catalysed by phosphomannomutase / phosphoglucomutase: algC (DABAL43B_0673).
3. D-Glucose 1-phosphate <=> UDP-glucose. UTP + D-Glucose 1-phosphate <=> Diphosphate + UDP-glucose (R00289, EC 2.7.7.9). Catalysed by UTP--glucose-1-phosphate uridylyltransferase: galU (DABAL43B_0128).

dTDP-L-Rha biosynthesis, Glc-1P => dTDP-L-Rha (module M00793, partly present):
1. D-Glucose 1-phosphate <=> dTDP-glucose. dTTP + D-Glucose 1-phosphate <=> Diphosphate + dTDP-glucose (R02328, EC 2.7.7.24). Catalysed by glucose-1-phosphate thymidylyltransferase: rfbA (DABAL43B_1653).
2. dTDP-glucose <=> dTDP-4-oxo-6-deoxy-D-glucose. dTDP-glucose <=> dTDP-4-oxo-6-deoxy-D-glucose + H2O (R06513, EC 4.2.1.46). Catalysed by dTDP-glucose 4,6-dehydratase: rfbB (DABAL43B_1654).
3. dTDP-4-oxo-6-deoxy-D-glucose <=> dTDP-4-dehydro-beta-L-rhamnose. Reaction R06514. No gene is listed for this step.
4. dTDP-4-dehydro-beta-L-rhamnose <=> dTDP-L-rhamnose. Reaction R02777. No gene is listed for this step.

Dimethylsulfoniopropionate (DMSP) degradation, demethylation pathway, DMSP => methanethiol (module M00990, partly present):
1. S,S-Dimethyl-beta-propiothetin <=> 3-(Methylthio)propanoate. Reaction R10333. No gene is listed for this step.
2. 3-(Methylthio)propanoate <=> 3-(Methylthio)propanoyl-CoA. ATP + 3-(Methylthio)propanoate + CoA <=> AMP + Diphosphate + 3-(Methylthio)propanoyl-CoA (R10820, EC 6.2.1.44). Catalysed by 3-(methylthio)propionyl---CoA ligase: DABAL43B_0224, alkK1 (DABAL43B_1146).
3. 3-(Methylthio)propanoyl-CoA <=> 3-(Methylthio)acryloyl-CoA. 3-(Methylthio)propanoyl-CoA + Acceptor <=> 3-(Methylthio)acryloyl-CoA + Reduced acceptor (R11130, EC 1.3.99.41). Catalysed by 3-(methylsulfanyl)propanoyl-CoA dehydrogenase: DABAL43B_0166, acdA (DABAL43B_1361), DABAL43B_1362.
4. 3-(Methylthio)acryloyl-CoA <=> Methanethiol + Acetaldehyde. Reaction R10936. No gene is listed for this step.

Further reactions:
(25R)-3alpha,7alpha,12alpha-Trihydroxy-5beta-cholestan-26-oyl-CoA <=> (25S)-3alpha,7alpha,12alpha-Trihydroxy-5beta-cholestan-26-oyl-CoA (R08734, EC 5.1.99.4). Catalysed by alpha-methylacyl-CoA racemase: DABAL43B_1516.
(25R)-3alpha,7alpha-Dihydroxy-5beta-cholestanoyl-CoA <=> (25S)-3alpha,7alpha-Dihydroxy-5beta-cholestanoyl-CoA (R08739, EC 5.1.99.4). Catalysed by alpha-methylacyl-CoA racemase: DABAL43B_1516.
24-Ethylidenelophenol <=> 4alpha-Carboxy-stigmasta-7,24(24(1))-dien-3beta-ol. 24-Ethylidenelophenol + 6 Ferrocytochrome b5 + 3 Oxygen + 6 H+ <=> 4alpha-Carboxy-stigmasta-7,24(24(1))-dien-3beta-ol + 6 Ferricytochrome b5 + 4 H2O (R12379, EC 1.14.18.11). Catalysed by plant 4alpha-monomethylsterol monooxygenase: DABAL43B_2672.
24-Methylenelophenol <=> 3beta-Hydroxyergosta-7,24(24(1))-dien-4alpha-carboxylate. 24-Methylenelophenol + 6 Ferrocytochrome b5 + 3 Oxygen + 6 H+ <=> 3beta-Hydroxyergosta-7,24(24(1))-dien-4alpha-carboxylate + 6 Ferricytochrome b5 + 4 H2O (R12378, EC 1.14.18.11). Catalysed by plant 4alpha-monomethylsterol monooxygenase: DABAL43B_2672.
3-Oxopropanoate <=> 3-Hydroxypropanoate. 3-Hydroxypropanoate + NADP+ <=> 3-Oxopropanoate + NADPH + H+ (R09289, EC 1.1.1.-). Catalysed by 3-hydroxy acid dehydrogenase / malonic semialdehyde reductase: DABAL43B_2580.
3-Hydroxypropionyl-CoA <=> Propenoyl-CoA. 3-Hydroxypropionyl-CoA <=> Propenoyl-CoA + H2O (R03045, EC 4.2.1.17). Catalysed by 3-hydroxyacyl-CoA dehydrogenase / enoyl-CoA hydratase / 3-hydroxybutyryl-CoA epimerase: DABAL43B_1139, fadB1; 3-hydroxyacyl-CoA dehydrogenase / enoyl-CoA hydratase / 3-hydroxybutyryl-CoA epimerase / enoyl-CoA isomerase: fadB3.
Propenoyl-CoA <=> Propanoyl-CoA. Propanoyl-CoA + NADP+ <=> Propenoyl-CoA + NADPH + H+ (R00919, EC 1.3.1.-). Catalysed by acrylyl-CoA reductase (NADPH): DABAL43B_0018, DABAL43B_1542.
(3S)-Citramalyl-CoA <=> Acetyl-CoA + Pyruvate (R00237, EC 4.1.3.25). Catalysed by (S)-citramalyl-CoA lyase: DABAL43B_1024.
3-Oxo-OPC8-CoA <=> OPC6-CoA. OPC6-CoA + Acetyl-CoA <=> CoA + 3-Oxo-OPC8-CoA (R07891, EC 2.3.1.16). Catalysed by acetyl-CoA acyltransferase: fadA3.
3-Oxo-OPC6-CoA <=> OPC4-CoA. OPC4-CoA + Acetyl-CoA <=> CoA + 3-Oxo-OPC6-CoA (R07895, EC 2.3.1.16). Catalysed by acetyl-CoA acyltransferase: fadA3.
3-Oxo-OPC4-CoA <=> (+)-7-Isojasmonic acid CoA. (+)-7-Isojasmonic acid CoA + Acetyl-CoA <=> CoA + 3-Oxo-OPC4-CoA (R07899, EC 2.3.1.16). Catalysed by acetyl-CoA acyltransferase: fadA3.
2-Oxoglutarate <=> L-Glutamate. L-Glutamate + NADP+ + H2O <=> 2-Oxoglutarate + Ammonia + NADPH + H+ (R00248, EC 1.4.1.13, 1.4.1.4). Catalysed by glutamate dehydrogenase (NADP+): gdhA (DABAL43B_2220); glutamate synthase (NADPH) large chain: gltB3 (DABAL43B_2471); glutamate synthase (NADPH) small chain: gltD (DABAL43B_2470).
5'-Methylthioadenosine <=> S-Methyl-5-thio-D-ribose 1-phosphate. 5'-Methylthioadenosine + Orthophosphate <=> Adenine + S-Methyl-5-thio-D-ribose 1-phosphate (R01402, EC 2.4.2.28). Catalysed by purine-nucleoside/S-methyl-5'-thioadenosine phosphorylase / adenosine deaminase: DABAL43B_1713.
4-Methylthio-2-oxobutanoic acid <=> L-Methionine. 4-Methylthio-2-oxobutanoic acid + L-Glutamate <=> L-Methionine + 2-Oxoglutarate (R07396, EC 2.6.1.57). Catalysed by aromatic-amino-acid transaminase: tyrB.
3-Phospho-D-glycerate <=> 2-Phospho-D-glycerate. 2-Phospho-D-glycerate <=> 3-Phospho-D-glycerate (R01518, EC 5.4.2.12). Catalysed by 2,3-bisphosphoglycerate-independent phosphoglycerate mutase: gpmI (DABAL43B_0776).
5-Oxopentanoate <=> Glutarate. 5-Oxopentanoate + NAD+ + H2O <=> Glutarate + NADH + H+ (R02401, EC 1.2.1.20). Catalysed by succinate-semialdehyde dehydrogenase / glutarate-semialdehyde dehydrogenase: gabD1 (DABAL43B_0984), gabD3 (DABAL43B_2136).
Glutaryl-CoA <=> Crotonoyl-CoA. Glutaryl-CoA + Electron-transferring flavoprotein <=> Crotonoyl-CoA + Reduced electron-transferring flavoprotein + CO2 (R02488, EC 1.3.8.6). Catalysed by glutaryl-CoA dehydrogenase: gcdH (DABAL43B_0983).
L-Lysine <=> D-Lysine (R00460, EC 5.1.1.10). Catalysed by amino-acid racemase: ygeA (DABAL43B_0026).
D-Lysine <=> 6-Amino-2-oxohexanoate (R13034). Catalysed by D-lysine oxidase: DABAL43B_1816.
Uridine <=> alpha-D-Ribose 1-phosphate. Uridine + Orthophosphate <=> Uracil + alpha-D-Ribose 1-phosphate (R01876, EC 2.4.2.2). Catalysed by purine/pyrimidine-nucleoside phosphorylase: DABAL43B_0072, DABAL43B_0997.
Demethylmenaquinol <=> Menaquinol. Demethylmenaquinol + S-Adenosyl-L-methionine <=> Menaquinol + S-Adenosyl-L-homocysteine (R09736, EC 2.1.1.163). Catalysed by demethylmenaquinone methyltransferase / 2-methoxy-6-polyprenyl-1,4-benzoquinol methylase: ubiE.
UDP-glucose <=> UDP-glucuronate. UDP-glucose + H2O + 2 NAD+ <=> UDP-glucuronate + 2 NADH + 2 H+ (R00286, EC 1.1.1.22). Catalysed by UDPglucose 6-dehydrogenase: ugd (DABAL43B_0130).
Cob(II)yrinate a,c diamide <=> Adenosyl cobyrinate a,c diamide. 2 ATP + 2 Cob(II)yrinate a,c diamide + [Reduced NADPH---hemoprotein reductase] <=> 2 Triphosphate + 2 Adenosyl cobyrinate a,c diamide + [Oxidized NADPH---hemoprotein reductase] (R12184, EC 2.5.1.17). Catalysed by cob(I)alamin adenosyltransferase: btuR (DABAL43B_1194).
N1-(5-Phospho-alpha-D-ribosyl)-5,6-dimethylbenzimidazole <=> alpha-Ribazole. N1-(5-Phospho-alpha-D-ribosyl)-5,6-dimethylbenzimidazole + H2O <=> alpha-Ribazole + Orthophosphate (R04594, EC 3.1.3.73). Catalysed by alpha-ribazole phosphatase: DABAL43B_1810.
2-(1,2-Epoxy-1,2-dihydrophenyl)acetyl-CoA <=> 2-Oxepin-2(3H)-ylideneacetyl-CoA (R09837, EC 5.3.3.18). Catalysed by 2-(1,2-epoxy-1,2-dihydrophenyl)acetyl-CoA isomerase: paaG (DABAL43B_0908).
3-Oxo-5,6-dehydrosuberyl-CoA <=> 5-Carboxy-2-pentenoyl-CoA. 3-Oxo-5,6-dehydrosuberyl-CoA + CoA <=> 5-Carboxy-2-pentenoyl-CoA + Acetyl-CoA (R09839, EC 2.3.1.223). Catalysed by 2-(1,2-epoxy-1,2-dihydrophenyl)acetyl-CoA isomerase: paaG.
5-Carboxy-2-pentenoyl-CoA <=> (3S)-3-Hydroxyadipyl-CoA. 5-Carboxy-2-pentenoyl-CoA + H2O <=> (3S)-3-Hydroxyadipyl-CoA (R06942, EC 4.2.1.17). Catalysed by 3-hydroxyacyl-CoA dehydrogenase / enoyl-CoA hydratase / 3-hydroxybutyryl-CoA epimerase: DABAL43B_1139, fadB1; 3-hydroxyacyl-CoA dehydrogenase / enoyl-CoA hydratase / 3-hydroxybutyryl-CoA epimerase / enoyl-CoA isomerase: fadB3.
(3S)-3-Hydroxyadipyl-CoA <=> 3-Oxoadipyl-CoA. (3S)-3-Hydroxyadipyl-CoA + NAD+ <=> 3-Oxoadipyl-CoA + NADH + H+ (R06941, EC 1.1.1.35). Catalysed by 3-hydroxyacyl-CoA dehydrogenase / enoyl-CoA hydratase / 3-hydroxybutyryl-CoA epimerase: DABAL43B_1139, fadB1; 3-hydroxyacyl-CoA dehydrogenase / enoyl-CoA hydratase / 3-hydroxybutyryl-CoA epimerase / enoyl-CoA isomerase: fadB3.
3-Oxoadipyl-CoA <=> Succinyl-CoA. Succinyl-CoA + Acetyl-CoA <=> CoA + 3-Oxoadipyl-CoA (R00829, EC 2.3.1.16). Catalysed by acetyl-CoA acyltransferase: fadA3.
Coproporphyrin III <=> Fe-coproporphyrin III. Fe-coproporphyrin III + 2 H+ <=> Coproporphyrin III + Fe2+ (R11329, EC 4.99.1.9). Catalysed by protoporphyrin/coproporphyrin ferrochelatase: hemH.
D-Mannose 6-phosphate <=> D-Mannose 1-phosphate (R01818, EC 5.4.2.8). Catalysed by phosphomannomutase: manB (DABAL43B_0131); phosphomannomutase / phosphoglucomutase: algC.
Pyruvate <=> L-Alanine. L-Alanine + 2-Oxoglutarate <=> Pyruvate + L-Glutamate (R00258, EC 2.6.1.2). Catalysed by alanine-synthesizing transaminase: DABAL43B_0797.
N-Acetyl-L-citrulline <=> L-Citrulline. N-Acetyl-L-citrulline + H2O <=> Acetate + L-Citrulline (R09107, EC 3.5.1.16). Catalysed by acetylornithine deacetylase: argE.
Anthraniloyl-CoA <=> 2-Methylquinolin-4-ol. Anthraniloyl-CoA + 2 Malonyl-CoA <=> 2-Methylquinolin-4-ol + 3 CO2 + 3 CoA (R12049, EC 2.3.1.-). Catalysed by acyl carrier protein: acpP (DABAL43B_0610).
Indoleglycerol phosphate <=> Indole. Indoleglycerol phosphate <=> Indole + D-Glyceraldehyde 3-phosphate (R02340, EC 4.2.1.20). Catalysed by tryptophan synthase alpha chain: trpA; tryptophan synthase beta chain: trpB1, trpB3.
L-2-Amino-6-oxoheptanedioate <=> meso-2,6-Diaminoheptanedioate. meso-2,6-Diaminoheptanedioate + NADP+ + H2O <=> L-2-Amino-6-oxoheptanedioate + Ammonia + NADPH + H+ (R02755, EC 1.4.1.16). Catalysed by diaminopimelate dehydrogenase: DABAL43B_2080.
Acetate <=> Acetyl-CoA. ATP + Acetate + CoA <=> AMP + Diphosphate + Acetyl-CoA (R00235, EC 6.2.1.1). Catalysed by acetyl-CoA synthetase: acsA (DABAL43B_0246), DABAL43B_1000.
5,10-Methylenetetrahydrofolate <=> 5-Methyltetrahydrofolate. 5-Methyltetrahydrofolate + NAD+ <=> 5,10-Methylenetetrahydrofolate + NADH + H+ (R07168, EC 1.5.1.54). Catalysed by methylenetetrahydrofolate reductase (NADH): metF (DABAL43B_1365).
Thiamin monophosphate <=> Thiamine. Thiamin monophosphate + H2O <=> Thiamine + Orthophosphate (R02135, EC 3.1.3.100). Catalysed by ribosome biogenesis GTPase / thiamine phosphate phosphatase: DABAL43B_2040.
UDP-2-acetamido-4-dehydro-2,6-dideoxyglucose <=> UDP-2-acetamido-4-amino-2,4,6-trideoxy-alpha-D-glucose. UDP-2-acetamido-4-amino-2,4,6-trideoxy-alpha-D-glucose + 2-Oxoglutarate <=> UDP-2-acetamido-4-dehydro-2,6-dideoxyglucose + L-Glutamate (R04529, EC 2.6.1.34). Catalysed by UDP-4-amino-4,6-dideoxy-N-acetyl-beta-L-idosamine transaminase / UDP-N-acetylbacillosamine transaminase: DABAL43B_0730.
UDP-2-acetamido-4-(D-alanylamino)-2,4,6-trideoxy-alpha-D-mannopyranose <=> 2-Acetamido-4-(D-alanylamino)-2,4,6-trideoxy-D-mannopyranose. UDP-2-acetamido-4-(D-alanylamino)-2,4,6-trideoxy-alpha-D-mannopyranose + H2O <=> 2-Acetamido-4-(D-alanylamino)-2,4,6-trideoxy-D-mannopyranose + UDP (R12559, EC 3.6.1.-). Catalysed by UDP-2,4-diacetamido-2,4,6-trideoxy-beta-L-gulopyranose hydrolase / UDP-2-acetamido-4-(D-alanylamino)-2,4,6-trideoxy-alpha-D-mannopyranose hydrolase: DABAL43B_0734.
2-trans,6-trans-Farnesal <=> Farnesoic acid. 2-trans,6-trans-Farnesal + NAD+ + H2O <=> Farnesoic acid + NADH + H+ (R08146, EC 1.2.1.3). Catalysed by aldehyde dehydrogenase (NAD+): pchA.
L-Threonine <=> 2-Oxobutanoate. L-Threonine <=> 2-Oxobutanoate + Ammonia (R00996, EC 4.3.1.19). Catalysed by threonine dehydratase: ilvA (DABAL43B_1349).
7,8-Dihydroneopterin 3'-triphosphate <=> 6-Pyruvoyltetrahydropterin. 7,8-Dihydroneopterin 3'-triphosphate <=> 6-Pyruvoyltetrahydropterin + Triphosphate (R04286, EC 4.2.3.12). Catalysed by 6-pyruvoyltetrahydropterin/6-carboxytetrahydropterin synthase: DABAL43B_1249.
L-Serine <=> O-Acetyl-L-serine. L-Serine + Acetyl-CoA <=> O-Acetyl-L-serine + CoA (R00586, EC 2.3.1.30). Catalysed by serine O-acetyltransferase: cysE (DABAL43B_1612).
Ammonia <=> L-Glutamine. ATP + L-Glutamate + Ammonia <=> ADP + Orthophosphate + L-Glutamine (R00253, EC 6.3.1.2). Catalysed by glutamine synthetase: glnA (DABAL43B_1375).
(2R)-3-Sulfolactate <=> 3-Sulfopyruvate. (2R)-3-Sulfolactate + NAD+ <=> 3-Sulfopyruvate + NADH + H+ (R07136, EC 1.1.1.37). Catalysed by malate dehydrogenase: mdh.
3-Oxopropanoate <=> Acetyl-CoA. 3-Oxopropanoate + CoA + NAD+ <=> Acetyl-CoA + CO2 + NADH + H+ (R00705, EC 1.2.1.18, 1.2.1.27). Catalysed by malonate-semialdehyde dehydrogenase (acetylating) / methylmalonate-semialdehyde dehydrogenase: mmsA1 (DABAL43B_1219).
3-Oxopropanoate <=> Acetyl-CoA. 3-Oxopropanoate + CoA + NADP+ <=> Acetyl-CoA + CO2 + NADPH + H+ (R00706, EC 1.2.1.18). Catalysed by malonate-semialdehyde dehydrogenase (acetylating) / methylmalonate-semialdehyde dehydrogenase: mmsA1.
5-Carboxymethyl-2-hydroxymuconate <=> 5-Carboxy-2-oxohept-3-enedioate (R04379, EC 5.3.3.10). Catalysed by 5-carboxymethyl-2-hydroxymuconate isomerase: DABAL43B_0164.
Acetoacetate <=> (R)-3-Hydroxybutanoate. (R)-3-Hydroxybutanoate + NAD+ <=> Acetoacetate + NADH + H+ (R01361, EC 1.1.1.30). Catalysed by 3-hydroxybutyrate dehydrogenase: bdhA (DABAL43B_1882).
1-Dephospho-KDO2-lipid A <=> 1-PEtN-KDO2-lipid A. Phosphatidylethanolamine + 1-Dephospho-KDO2-lipid A <=> Diacylglycerol + 1-PEtN-KDO2-lipid A (R12202, EC 2.7.8.43). Catalysed by lipid A ethanolaminephosphotransferase: DABAL43B_1530.
Uracil <=> (Z)-3-Ureidoacrylate peracid. Uracil + Reduced FMN + Oxygen <=> (Z)-3-Ureidoacrylate peracid + FMN (R09936, EC 1.14.99.46). Catalysed by flavin reductase: DABAL43B_2714.
L-Serine <=> Pyruvate. L-Serine <=> Pyruvate + Ammonia (R00220, EC 4.3.1.17, 4.3.1.19). Catalysed by L-serine dehydratase: sdaA (DABAL43B_1629); threonine dehydratase: ilvA.
3-Aminopropanal <=> beta-Alanine. 3-Aminopropanal + NAD+ + H2O <=> beta-Alanine + NADH + H+ (R00904, EC 1.2.1.3). Catalysed by aldehyde dehydrogenase (NAD+): pchA.
8-Amino-7-(carboxyamino)nonanoate <=> Dethiobiotin. 8-Amino-7-(carboxyamino)nonanoate + ATP <=> Dethiobiotin + ADP + Orthophosphate (R12934, EC 6.3.3.3). Catalysed by dethiobiotin synthetase: bioD.
UDP-2-acetamido-3-amino-2,3-dideoxy-alpha-D-glucuronate <=> UDP-2,3-diacetamido-2,3-dideoxy-alpha-D-glucuronate. Acetyl-CoA + UDP-2-acetamido-3-amino-2,3-dideoxy-alpha-D-glucuronate <=> CoA + UDP-2,3-diacetamido-2,3-dideoxy-alpha-D-glucuronate (R10100, EC 2.3.1.201). Catalysed by UDP-2-acetamido-3-amino-2,3-dideoxy-glucuronate N-acetyltransferase: DABAL43B_1652.
1D-myo-Inositol 3-phosphate <=> myo-Inositol. 1D-myo-Inositol 3-phosphate + H2O <=> myo-Inositol + Orthophosphate (R01187, EC 3.1.3.25). Catalysed by myo-inositol-1(or 4)-monophosphatase: suhB (DABAL43B_0294).
(S)-Malate <=> Pyruvate + CO2. (S)-Malate + NADP+ <=> Pyruvate + CO2 + NADPH + H+ (R00216, EC 1.1.1.40). Catalysed by malate dehydrogenase (oxaloacetate-decarboxylating)(NADP+): maeB (DABAL43B_1189).
Sulfate <=> Adenylyl sulfate. ATP + Sulfate <=> Diphosphate + Adenylyl sulfate (R00529, EC 2.7.7.4). Catalysed by sulfate adenylyltransferase: sat (DABAL43B_1431).
3'-Phosphoadenylyl sulfate <=> Sulfite. Thioredoxin + 3'-Phosphoadenylyl sulfate <=> Thioredoxin disulfide + Sulfite + Adenosine 3',5'-bisphosphate (R02021, EC 1.8.4.8). Catalysed by phosphoadenosine phosphosulfate reductase: cysH (DABAL43B_1428).
Sulfite <=> Hydrogen sulfide. Hydrogen sulfide + 3 NADP+ + 3 H2O <=> Sulfite + 3 NADPH + 3 H+ (R00858, EC 1.8.1.2). Catalysed by sulfite reductase (NADPH) hemoprotein beta-component: cysI (DABAL43B_1430).
UDP-alpha-D-galactose <=> UDP-glucose. UDP-glucose <=> UDP-alpha-D-galactose (R00291, EC 5.1.3.2). Catalysed by UDP-glucose 4-epimerase: galE (DABAL43B_0127).
2-Oxo-2,3-dihydrofuran-5-acetate <=> 3-Oxoadipate. 2-Oxo-2,3-dihydrofuran-5-acetate + H2O <=> 3-Oxoadipate (R02991, EC 3.1.1.24). Catalysed by 3-oxoadipate enol-lactonase: DABAL43B_0909.
sn-Glycerol 3-phosphate <=> 1-Acyl-sn-glycerol 3-phosphate. sn-Glycerol 3-phosphate + Acyl-CoA <=> 1-Acyl-sn-glycerol 3-phosphate + CoA (R00851, EC 2.3.1.15). Catalysed by glycerol-3-phosphate O-acyltransferase: plsB (DABAL43B_0162).
1,2-Diacyl-sn-glycerol <=> Triacylglycerol. Triacylglycerol + CoA <=> 1,2-Diacyl-sn-glycerol + Acyl-CoA (R02251, EC 2.3.1.20). Catalysed by wax synthase / diacylglycerol O-acyltransferase: DABAL43B_0295.
2,5-Dioxopentanoate <=> 2-Oxoglutarate. 2,5-Dioxopentanoate + NADP+ + H2O <=> 2-Oxoglutarate + NADPH + H+ (R00264, EC 1.2.1.3). Catalysed by aldehyde dehydrogenase (NAD+): pchA.
(S)-1-Pyrroline-5-carboxylate <=> L-Proline. L-Proline + NAD+ <=> (S)-1-Pyrroline-5-carboxylate + NADH + H+ (R01248, EC 1.5.1.2). Catalysed by pyrroline-5-carboxylate reductase: proC.
Succinate semialdehyde <=> Succinate. Succinate semialdehyde + NAD+ + H2O <=> Succinate + NADH + H+ (R00713, EC 1.2.1.16). Catalysed by succinate-semialdehyde dehydrogenase / glutarate-semialdehyde dehydrogenase: gabD1, gabD3.
Succinate semialdehyde <=> Succinate. Succinate semialdehyde + NADP+ + H2O <=> Succinate + NADPH + H+ (R00714, EC 1.2.1.16, 1.2.1.79). Catalysed by succinate-semialdehyde dehydrogenase / glutarate-semialdehyde dehydrogenase: gabD1, gabD3.
L-Ornithine <=> D-Ornithine (R00672, EC 5.1.1.10). Catalysed by amino-acid racemase: ygeA.
L-Arogenate <=> L-Phenylalanine. L-Arogenate <=> L-Phenylalanine + H2O + CO2 (R00691, EC 4.2.1.51). Catalysed by chorismate mutase / prephenate dehydratase: pheA.
L-Ornithine <=> Putrescine. L-Ornithine <=> Putrescine + CO2 (R00670, EC 4.1.1.17). Catalysed by ornithine decarboxylase: speC (DABAL43B_0041).
Nitrate <=> Nitrite. Nitrate + Hydroquinone <=> Nitrite + Quinone + H2O (R09497, EC 1.7.5.1). Catalysed by nitrate reductase / nitrite oxidoreductase, alpha subunit: narG; nitrate reductase / nitrite oxidoreductase, beta subunit: narH; nitrate reductase gamma subunit: narI.
D-Glucose 1-phosphate <=> D-Glucose 6-phosphate (R08639, EC 5.4.2.2). Catalysed by phosphomannomutase / phosphoglucomutase: algC.
Thiosulfate <=> Tetrathionate. 2 Thiosulfate + 2 Ferricytochrome c <=> Tetrathionate + 2 Ferrocytochrome c (R00029, EC 1.8.2.2). Catalysed by thiosulfate dehydrogenase: DABAL43B_1895, DABAL43B_2548.
Hexadecanoic acid <=> Palmitoyl-CoA. ATP + Hexadecanoic acid + CoA <=> AMP + Palmitoyl-CoA + Diphosphate (R01280, EC 6.2.1.3). Catalysed by long-chain-fatty-acid---CoA ligase: DABAL43B_1141, DABAL43B_1515, fadD1 (DABAL43B_1634), fadD3 (DABAL43B_2460), fadD5 (DABAL43B_2461).
Ubiquinone + NADH + H+ => Ubiquinol + NAD+. Ubiquinone + NADH + H+ + 4 H+ <=> Ubiquinol + NAD+ + 4 H+ (R11945, EC 7.1.1.2). Catalysed by NADH-quinone oxidoreductase subunit A: nuoA (DABAL43B_0677); NADH-quinone oxidoreductase subunit B: nuoB (DABAL43B_0678); NADH-quinone oxidoreductase subunit E: nuoE (DABAL43B_0680); NADH-quinone oxidoreductase subunit F: nuoF (DABAL43B_0681); NADH-quinone oxidoreductase subunit G: nuoG (DABAL43B_0682); NADH-quinone oxidoreductase subunit H: nuoH (DABAL43B_0683); NADH-quinone oxidoreductase subunit I: nuoI (DABAL43B_0684); NADH-quinone oxidoreductase subunit J: nuoJ (DABAL43B_0685); NADH-quinone oxidoreductase subunit K: nuoK (DABAL43B_0686); NADH-quinone oxidoreductase subunit L: nuoL (DABAL43B_0687); NADH-quinone oxidoreductase subunit M: nuoM (DABAL43B_0688); NADH-quinone oxidoreductase subunit N: nuoN (DABAL43B_0689); NADH-quinone oxidoreductase subunit C/D: nuoCD (DABAL43B_0679).
D-Ribose 5-phosphate <=> 5-Phospho-alpha-D-ribose 1-diphosphate. ATP + D-Ribose 5-phosphate <=> AMP + 5-Phospho-alpha-D-ribose 1-diphosphate (R01049, EC 2.7.6.1). Catalysed by ribose-phosphate pyrophosphokinase: prs (DABAL43B_0210).
2-Oxoadipate <=> Glutaryl-CoA. 2-Oxoadipate + CoA + NAD+ <=> Glutaryl-CoA + CO2 + NADH + H+ (R01933, EC 1.2.1.-). Catalysed by dihydrolipoyl dehydrogenase: lpd, DABAL43B_0930; 2-oxoglutarate dehydrogenase E2 component (dihydrolipoamide succinyltransferase): sucB.
Cadaverine <=> N-Hydroxycadaverine. Cadaverine + FADH2 + Oxygen <=> N-Hydroxycadaverine + FAD + H2O (R13598, EC 1.14.13.-). Catalysed by putrescine/cadaverine/1,3-diaminopropane N-hydroxylase: rhbE (DABAL43B_1549).
Malonyl-[acyl-carrier protein] + Hexadecanoyl-[acp] <=> 3-Oxostearoyl-[acp]. Hexadecanoyl-[acp] + Malonyl-[acyl-carrier protein] <=> 3-Oxostearoyl-[acp] + Acyl-carrier protein + CO2 (R07762, EC 2.3.1.179, 2.3.1.41). Catalysed by 3-oxoacyl-[acyl-carrier-protein] synthase I: fabB; 3-oxoacyl-[acyl-carrier-protein] synthase II: fabF.
3-Oxostearoyl-[acp] <=> (3R)-3-Hydroxyoctadecanoyl-[acyl-carrier protein]. 3-Oxostearoyl-[acp] + NADPH + H+ <=> (3R)-3-Hydroxyoctadecanoyl-[acyl-carrier protein] + NADP+ (R07763, EC 1.1.1.100). Catalysed by 3-oxoacyl-[acyl-carrier protein] reductase: fabG1, fabG3, DABAL43B_2467.
(3R)-3-Hydroxyoctadecanoyl-[acyl-carrier protein] <=> (2E)-Octadecenoyl-[acp]. (3R)-3-Hydroxyoctadecanoyl-[acyl-carrier protein] <=> (2E)-Octadecenoyl-[acp] + H2O (R07764, EC 2.3.1.-, 4.2.1.-). Catalysed by 3-hydroxyacyl-[acyl-carrier-protein] dehydratase: fabZ.
(2E)-Octadecenoyl-[acp] <=> Octadecanoyl-[acyl-carrier protein]. (2E)-Octadecenoyl-[acp] + NADH + H+ <=> Octadecanoyl-[acyl-carrier protein] + NAD+ (R07765, EC 1.3.1.9). Catalysed by enoyl-[acyl-carrier protein] reductase I: fabI.
Octanoic acid <=> [Lipoyl-carrier protein E2]-N6-octanoyl-L-lysine. ATP + Octanoic acid + Lipoyl-carrier protein E2 <=> [Lipoyl-carrier protein E2]-N6-octanoyl-L-lysine + AMP + Diphosphate (R12429, EC 6.3.1.20). Catalysed by lipoate---protein ligase: lplA (DABAL43B_0236).
Retinol <=> Retinal. Retinol + NAD+ <=> Retinal + NADH + H+ (R02124, EC 1.1.1.1). Catalysed by S-(hydroxymethyl)glutathione dehydrogenase / alcohol dehydrogenase: adhC (DABAL43B_2235); alcohol dehydrogenase, propanol-preferring: adh (DABAL43B_2119).
CoA <=> Acyl-carrier protein. CoA + Apo-[acyl-carrier protein] <=> Adenosine 3',5'-bisphosphate + Acyl-carrier protein (R01625, EC 2.7.8.-). Catalysed by 4'-phosphopantetheinyl transferase: DABAL43B_1226.
Pantetheine 4'-phosphate <=> Dephospho-CoA. Dephospho-CoA + H2O <=> Pantetheine 4'-phosphate + AMP (R03036, EC 3.6.1.9). Catalysed by nucleoside triphosphate diphosphatase: mazG (DABAL43B_0132).
Acetoacetyl-CoA <=> Acetoacetate. Succinyl-CoA + Acetoacetate <=> Succinate + Acetoacetyl-CoA (R00410, EC 2.8.3.5). Catalysed by 3-oxoacid CoA-transferase subunit A: atoD (DABAL43B_1884); 3-oxoacid CoA-transferase subunit B: atoA (DABAL43B_1883).
(S)-3-Hydroxybutanoyl-CoA <=> (R)-3-Hydroxybutanoyl-CoA (R03276, EC 5.1.2.3). Catalysed by 3-hydroxyacyl-CoA dehydrogenase / enoyl-CoA hydratase / 3-hydroxybutyryl-CoA epimerase: DABAL43B_1139, fadB1; 3-hydroxyacyl-CoA dehydrogenase / enoyl-CoA hydratase / 3-hydroxybutyryl-CoA epimerase / enoyl-CoA isomerase: fadB3.
Propanoyl-CoA <=> Propanoyl phosphate. Propanoyl-CoA + Orthophosphate <=> Propanoyl phosphate + CoA (R00921, EC 2.3.1.8). Catalysed by phosphate acetyltransferase: pta.
Propanoyl-CoA <=> 2-Methylacetoacetyl-CoA. Propanoyl-CoA + Acetyl-CoA <=> CoA + 2-Methylacetoacetyl-CoA (R00927, EC 2.3.1.16). Catalysed by acetyl-CoA acyltransferase: fadA3.
Fumarate <=> L-Aspartate. L-Aspartate <=> Fumarate + Ammonia (R00490, EC 4.3.1.1). Catalysed by aspartate ammonia-lyase: aspA (DABAL43B_1398).
Glyoxylate + L-Aspartate <=> Oxaloacetate + Glycine. Glycine + Oxaloacetate <=> Glyoxylate + L-Aspartate (R00373, EC 2.6.1.35). Catalysed by glycine---oxaloacetate transaminase: sgaA.
L-Glutamate <=> L-Glutamine. L-Glutamine + H2O <=> L-Glutamate + Ammonia (R00256, EC 6.3.5.5). Catalysed by carbamoyl-phosphate synthase large subunit: carB; carbamoyl-phosphate synthase small subunit: carA.
L-Glutamate <=> D-Glutamate (R00260, EC 5.1.1.3). Catalysed by glutamate racemase: murI (DABAL43B_2563).
2-Oxoglutarate <=> L-Glutamate. 2 L-Glutamate + NADP+ <=> L-Glutamine + 2-Oxoglutarate + NADPH + H+ (R00114, EC 1.4.1.13). Catalysed by glutamate synthase (NADPH) large chain: gltB3; glutamate synthase (NADPH) small chain: gltD.
L-Glutamate <=> (S)-1-Pyrroline-5-carboxylate. (S)-1-Pyrroline-5-carboxylate + NAD+ + 2 H2O <=> L-Glutamate + NADH + H+ (R00707, EC 1.2.1.88). Catalysed by RHH-type transcriptional regulator, proline utilization regulon repressor / proline dehydrogenase / delta 1-pyrroline-5-carboxylate dehydrogenase: putA.
2-Oxoglutarate <=> L-Glutamate. L-Glutamate + NAD+ + H2O <=> 2-Oxoglutarate + Ammonia + NADH + H+ (R00243, EC 1.4.1.2). Catalysed by glutamate dehydrogenase: DABAL43B_1422.
L-erythro-4-Hydroxyglutamate <=> L-1-Pyrroline-3-hydroxy-5-carboxylate. L-1-Pyrroline-3-hydroxy-5-carboxylate + NAD+ + 2 H2O <=> L-erythro-4-Hydroxyglutamate + NADH + H+ (R04444, EC 1.2.1.88). Catalysed by RHH-type transcriptional regulator, proline utilization regulon repressor / proline dehydrogenase / delta 1-pyrroline-5-carboxylate dehydrogenase: putA.
L-erythro-4-Hydroxyglutamate <=> L-1-Pyrroline-3-hydroxy-5-carboxylate. L-1-Pyrroline-3-hydroxy-5-carboxylate + NADP+ + 2 H2O <=> L-erythro-4-Hydroxyglutamate + NADPH + H+ (R04445, EC 1.2.1.88). Catalysed by RHH-type transcriptional regulator, proline utilization regulon repressor / proline dehydrogenase / delta 1-pyrroline-5-carboxylate dehydrogenase: putA.
L-erythro-4-Hydroxyglutamate <=> L-4-Hydroxyglutamate semialdehyde. L-erythro-4-Hydroxyglutamate + NADH + H+ <=> L-4-Hydroxyglutamate semialdehyde + NAD+ + H2O (R05051, EC 1.2.1.88). Catalysed by RHH-type transcriptional regulator, proline utilization regulon repressor / proline dehydrogenase / delta 1-pyrroline-5-carboxylate dehydrogenase: putA.
Glyoxylate <=> Glycolate. Glycolate + Acceptor <=> Glyoxylate + Reduced acceptor (R00476, EC 1.1.99.14). Catalysed by glycolate dehydrogenase FAD-linked subunit: glcD3; glycolate dehydrogenase FAD-binding subunit: glcE; glycolate dehydrogenase iron-sulfur subunit: glcF.
L-Serine + Glyoxylate <=> Glycine + Hydroxypyruvate. L-Serine + Pyruvate <=> Hydroxypyruvate + L-Alanine (R00585, EC 2.6.1.51). Catalysed by alanine-glyoxylate transaminase / serine-glyoxylate transaminase / serine-pyruvate transaminase: sgaA.
Glycine <=> L-2-Amino-3-oxobutanoic acid. Acetyl-CoA + Glycine <=> CoA + L-2-Amino-3-oxobutanoic acid (R00371, EC 2.3.1.29). Catalysed by glycine C-acetyltransferase: kbl (DABAL43B_0257).
L-Threonine <=> L-2-Amino-3-oxobutanoic acid. L-Threonine + NAD+ <=> L-2-Amino-3-oxobutanoic acid + NADH + H+ (R01465, EC 1.1.1.103). Catalysed by threonine 3-dehydrogenase: tdh (DABAL43B_0256).
Pyruvate <=> (S)-Lactate. (S)-Lactate + 2 Ferricytochrome c <=> Pyruvate + 2 Ferrocytochrome c + 2 H+ (R00196, EC 1.1.2.3). Catalysed by L-lactate dehydrogenase (cytochrome): lldA (DABAL43B_2171).
Acetate <=> Acetyl adenylate. ATP + Acetate <=> Diphosphate + Acetyl adenylate (R00316, EC 6.2.1.1). Catalysed by acetyl-CoA synthetase: acsA, DABAL43B_1000.
Acetyl adenylate <=> Acetyl-CoA. Acetyl adenylate + CoA <=> AMP + Acetyl-CoA (R00236, EC 6.2.1.1). Catalysed by acetyl-CoA synthetase: acsA, DABAL43B_1000.
Acetaldehyde <=> Acetate. Acetaldehyde + NAD+ + H2O <=> Acetate + NADH + H+ (R00710, EC 1.2.1.3). Catalysed by aldehyde dehydrogenase (NAD+): pchA.
Acetaldehyde <=> Acetate. Acetaldehyde + NADP+ + H2O <=> Acetate + NADPH + H+ (R00711, EC 1.2.1.-). Catalysed by aldehyde dehydrogenase: dhaS (DABAL43B_2118).
Pyruvate <=> (R)-Lactate. (R)-Lactate + 2 Ferricytochrome c <=> Pyruvate + 2 Ferrocytochrome c + 2 H+ (R00197, EC 1.1.2.4). Catalysed by D-lactate dehydrogenase (cytochrome): glcD1 (DABAL43B_0789).
